Heme synthesis in Salmonella enterica subsp enterica serovar Enteritidis str 81 2625
Subsystem of AGORA2 Salmonella enterica subsp enterica serovar Enteritidis str 81 2625, a genome-scale metabolic model of Salmonella enterica subsp enterica serovar Enteritidis str 81 2625, version 2.01. It holds 9 reactions and 8 genes.

1. Ferrochelatase, Cytosol
   Fe2+ + Protoporphyrin -> 2 H+ + Protoheme  (cytosol)
   Genes: SEEE2625_RS40930
   MetaNetX MNXR70157

2. Heme O synthase, EC 2.5.1.-
   Farnesyl diphosphate + H2O + Protoheme -> Heme O + Diphosphate  (cytosol)
   Genes: SEEE2625_RS41165
   MetaNetX MNXR83103

3. glutamate-1-semialdehyde aminotransferase, EC 5.4.3.8
   L-Glutamate 1-semialdehyde <-> 5-Amino-4-oxopentanoate  (cytosol)
   Genes: SEEE2625_RS30425
   MetaNetX MNXR2422

4. Porphobilinogen Synthase, EC 4.2.1.24
   2 5-Amino-4-oxopentanoate -> 2 H2O + H+ + Porphobilinogen  (cytosol)
   Genes: SEEE2625_RS41500
   Rhea 24067; KEGG R00036; MetaNetX MNXR103095

5. Hydroxymethylbilane Synthase, EC 2.5.1.61, 4.3.1.8
   H2O + 4 Porphobilinogen -> Hydroxymethylbilane + 4 Ammonium  (cytosol)
   Genes: SEEE2625_RS36985
   Rhea 13188; KEGG R00084; MetaNetX MNXR100658

6. Uroporphyrinogen-Iii Synthase, EC 4.2.1.75
   Hydroxymethylbilane -> H2O + Uroporphyrinogen III  (cytosol)
   Genes: SEEE2625_RS36980
   KEGG R03165; MetaNetX MNXR105139

7. Uroporphyrinogen Decarboxylase (Uroporphyrinogen Iii), EC 4.1.1.37
   4 H+ + Uroporphyrinogen III -> 4 CO2 + Coproporphyrinogen III  (cytosol)
   Genes: SEEE2625_RS25445
   KEGG R03197; MetaNetX MNXR105140

8. Coproporphyrinogen Oxidase (O2 Required), EC 1.3.3.3
   Coproporphyrinogen III + 2 H+ + O2 -> 2 CO2 + 2 H2O + Protoporphyrinogen IX  (cytosol)
   Genes: SEEE2625_RS44235
   Rhea 18260; KEGG R03220; MetaNetX MNXR96880

9. uroporphyrinogen decarboxylase (uroporphyrinogen I), EC 4.1.1.37
   UroporphyrinogenI + 4 H+ -> 4 CO2 + Coproporphyrinogen I  (cytosol)
   Genes: SEEE2625_RS25445
   MetaNetX MNXR5289